One subsystem of SRR9220104.asm1 (Gibbons-Lab/2021_microbiome_course_data), a genome-scale metabolic model of an organism or community that the file does not name: 4 reactions and 3 genes.
The model file names no subsystems; reactions are grouped by the subsystem or pathway that their identifiers have in BiGG, VMH, KEGG or MetaCyc, so a group may be only a fragment of its pathway.

reaction | equation | compartment | EC | gene rule | PMID
CT6PT | CTP + D-Tagatose 6-phosphate → CDP + H+ + D-Tagatose 1,6-biphosphate | cytosol | - | k141_710_66 | -
Galactose 1 phosphate uridylyltransferase | Alpha-D-Galactose 1-phosphate + H+ + UTP ⇌ Diphosphate + UDPgalactose | cytosol | 2.7.7.10, 2.7.7.64 | k141_442_617 | -
IT6PT | ITP + D-Tagatose 6-phosphate → H+ + IDP + D-Tagatose 1,6-biphosphate | cytosol | - | k141_335_149 | -
UT6PT | D-Tagatose 6-phosphate + UTP → H+ + D-Tagatose 1,6-biphosphate + UDP | cytosol | - | k141_710_66 | -

Subsystem: Galactose metabolism